One subsystem of filtered-Reactions.tbl (DriesClose/Validation-PaRMMoSaHN), a genome-scale metabolic model of an organism or community that the file does not name: 4 reactions and 1 gene.

- NAD + 1,2-Ethanediol <=> H+ + NADH + Glycolaldehyde in the cytosol. 1,2-Ethanediol:NAD+ oxidoreductase (EC 1.1.1.77), encoded by EABAIN_11850.
- NAD + 1,2-Propanediol <=> H+ + NADH + L-Lactaldehyde in the cytosol. Propane-1,2-diol:NAD+ oxidoreductase (EC 1.1.1.77), encoded by EABAIN_11850.
- NAD + (2S)-propane-1,2-diol <=> H+ + NADH + L-Lactaldehyde in the cytosol. (S)-Propane-1,2-diol:NAD+ oxidoreductase (EC 1.1.1.77), encoded by EABAIN_11850.
- NAD + (R)-1,2-Propanediol <=> H+ + NADH + D-Lactaldehyde in the cytosol. (R)-Propane-1,2-diol:NAD+ oxidoreductase (EC 1.1.1.77), encoded by EABAIN_11850.

Subsystem: FUCDEGRA-NP